Pathway: Biosynthesis of nucleotide sugars - Streptococcus agalactiae SA20
KEGG pathway sags01250
Organism: Streptococcus agalactiae SA20 (Prokaryotes > Bacteria > Bacilli > Streptococcus)
Genes are placed on KEGG's reference pathway by orthology. The organism may not use every step.
Class: Pathway map

[UDP-MurNAc biosynthesis, Fru-6P => UDP-MurNAc (module M00995, complete in this genome)]
(1) D-Fructose 6-phosphate => D-Glucosamine 6-phosphate. L-Glutamine + D-Fructose 6-phosphate <=> L-Glutamate + D-Glucosamine 6-phosphate (R00768, EC 2.6.1.16). Catalysed by glutamine---fructose-6-phosphate transaminase (isomerizing): glmS (SaSA20_0793).
(2) D-Glucosamine 6-phosphate => alpha-D-Glucosamine 1-phosphate. alpha-D-Glucosamine 1-phosphate <=> D-Glucosamine 6-phosphate (R02060, EC 5.4.2.10). Catalysed by phosphoglucosamine mutase: glmM (SaSA20_0762).
(3) alpha-D-Glucosamine 1-phosphate => N-Acetyl-alpha-D-glucosamine 1-phosphate. Acetyl-CoA + alpha-D-Glucosamine 1-phosphate <=> CoA + N-Acetyl-alpha-D-glucosamine 1-phosphate (R05332, EC 2.3.1.157). Catalysed by bifunctional UDP-N-acetylglucosamine pyrophosphorylase / glucosamine-1-phosphate N-acetyltransferase: glmU (SaSA20_1264).
(4) N-Acetyl-alpha-D-glucosamine 1-phosphate => UDP-N-acetyl-alpha-D-glucosamine. UTP + N-Acetyl-alpha-D-glucosamine 1-phosphate <=> Diphosphate + UDP-N-acetyl-alpha-D-glucosamine (R00416, EC 2.7.7.23). Catalysed by bifunctional UDP-N-acetylglucosamine pyrophosphorylase / glucosamine-1-phosphate N-acetyltransferase: glmU.
(5) UDP-N-acetyl-alpha-D-glucosamine => UDP-N-acetyl-3-(1-carboxyvinyl)-D-glucosamine. Phosphoenolpyruvate + UDP-N-acetyl-alpha-D-glucosamine <=> UDP-N-acetyl-3-(1-carboxyvinyl)-D-glucosamine + Orthophosphate (R00660, EC 2.5.1.7). Catalysed by UDP-N-acetylglucosamine 1-carboxyvinyltransferase: murA1 (SaSA20_0718), murA (SaSA20_0741).
(6) UDP-N-acetyl-3-(1-carboxyvinyl)-D-glucosamine => UDP-N-acetylmuramate. UDP-N-acetylmuramate + NAD+ <=> UDP-N-acetyl-3-(1-carboxyvinyl)-D-glucosamine + NADH + H+ (R03191, EC 1.3.1.98). Catalysed by UDP-N-acetylmuramate dehydrogenase: murB (SaSA20_0937). Alternatively: UDP-N-acetylmuramate + NADP+ <=> UDP-N-acetyl-3-(1-carboxyvinyl)-D-glucosamine + NADPH + H+ (R03192, EC 1.3.1.98). Catalysed by UDP-N-acetylmuramate dehydrogenase: murB.

[dTDP-L-Rha biosynthesis, Glc-1P => dTDP-L-Rha (module M00793, complete in this genome)]
(1) D-Glucose 1-phosphate => dTDP-glucose. dTTP + D-Glucose 1-phosphate <=> Diphosphate + dTDP-glucose (R02328, EC 2.7.7.24). Catalysed by glucose-1-phosphate thymidylyltransferase: rmlA (SaSA20_1019).
(2) dTDP-glucose => dTDP-4-oxo-6-deoxy-D-glucose. dTDP-glucose <=> dTDP-4-oxo-6-deoxy-D-glucose + H2O (R06513, EC 4.2.1.46). Catalysed by dTDP-glucose 4,6-dehydratase: rmlB (SaSA20_1017).
(3) dTDP-4-oxo-6-deoxy-D-glucose <=> dTDP-4-dehydro-beta-L-rhamnose (R06514, EC 5.1.3.13). Catalysed by dTDP-4-dehydrorhamnose 3,5-epimerase: rmlC (SaSA20_1018).
(4) dTDP-4-dehydro-beta-L-rhamnose => dTDP-L-rhamnose. dTDP-L-rhamnose + NADP+ <=> dTDP-4-dehydro-beta-L-rhamnose + NADPH + H+ (R02777, EC 1.1.1.133). Catalysed by dTDP-4-dehydrorhamnose reductase: rfbD (SaSA20_1166).

[CMP-Neu5Ac biosynthesis, bacteria, UDP-GlcNAc => CMP-Neu5Ac (module M00922, complete in this genome)]
(1) UDP-N-acetyl-alpha-D-glucosamine => N-Acetyl-D-mannosamine. UDP-N-acetyl-alpha-D-glucosamine + H2O <=> N-Acetyl-D-mannosamine + UDP (R00414, EC 3.2.1.183). Catalysed by UDP-N-acetylglucosamine 2-epimerase (hydrolysing): neuC (SaSA20_0982).
(2) N-Acetyl-D-mannosamine => N-Acetylneuraminate. N-Acetylneuraminate + Orthophosphate <=> N-Acetyl-D-mannosamine + Phosphoenolpyruvate + H2O (R01804, EC 2.5.1.56). Catalysed by N-acetylneuraminate synthase: neuB (SaSA20_0983).
(3) N-Acetylneuraminate <=> CMP-N-acetylneuraminate. CTP + N-Acetylneuraminate <=> Diphosphate + CMP-N-acetylneuraminate (R01117, EC 2.7.7.43). Catalysed by N-acylneuraminate cytidylyltransferase: neuA (SaSA20_0980).

[UDP-Glc biosynthesis, Glc => UDP-Glc (module M00549, partly present)]
(1) alpha-D-Glucose => alpha-D-Glucose 6-phosphate. Reaction R01786 or R02189. No gene is listed for this step.
(2) alpha-D-Glucose 6-phosphate => D-Glucose 1-phosphate. D-Glucose 1-phosphate <=> alpha-D-Glucose 6-phosphate (R00959, EC 5.4.2.2). Catalysed by phosphoglucomutase: SaSA20_0478, pgmA (SaSA20_0890).
(3) D-Glucose 1-phosphate => UDP-glucose. UTP + D-Glucose 1-phosphate <=> Diphosphate + UDP-glucose (R00289, EC 2.7.7.9). Catalysed by UTP--glucose-1-phosphate uridylyltransferase: galU (SaSA20_0372).

[Further reactions]
- N-Acetyl-D-mannosamine 6-phosphate => N-Acetylneuraminate 9-phosphate. N-Acetylneuraminate 9-phosphate + Orthophosphate <=> N-Acetyl-D-mannosamine 6-phosphate + Phosphoenolpyruvate + H2O (R04435, EC 2.5.1.56). Catalysed by N-acetylneuraminate synthase: neuB.
- D-Fructose 6-phosphate <=> D-Mannose 6-phosphate. D-Mannose 6-phosphate <=> D-Fructose 6-phosphate (R00772, EC 5.3.1.8). Catalysed by mannose-6-phosphate isomerase: SaSA20_1401.
- UDP-glucuronate => UDP-D-xylose. UDP-glucuronate <=> UDP-D-xylose + CO2 (R01384, EC 4.1.1.35). Catalysed by UDP-glucuronate decarboxylase: SaSA20_1158.
- alpha-D-Galactose 1-phosphate => UDP-alpha-D-galactose. UDP-glucose + alpha-D-Galactose 1-phosphate <=> D-Glucose 1-phosphate + UDP-alpha-D-galactose (R00955, EC 2.7.7.12). Catalysed by UDPglucose--hexose-1-phosphate uridylyltransferase: galT (SaSA20_0417).
- UDP-glucose <=> UDP-alpha-D-galactose (R00291, EC 5.1.3.2). Catalysed by UDP-glucose 4-epimerase: galE_1 (SaSA20_0418), galE_2 (SaSA20_1579).
- alpha-D-Glucose 6-phosphate <=> D-Fructose 6-phosphate (R13199, EC 5.3.1.9). Catalysed by glucose-6-phosphate isomerase: pga (SaSA20_0368).
- D-Fructose => D-Fructose 6-phosphate. ATP + D-Fructose <=> ADP + D-Fructose 6-phosphate (R00760, EC 2.7.1.4). Catalysed by fructokinase: scrK (SaSA20_1402).

[Modules complete in this genome]
- dTDP-L-Rha biosynthesis, Glc-1P => dTDP-L-Rha (M00793)
- CMP-Neu5Ac biosynthesis, bacteria, UDP-GlcNAc => CMP-Neu5Ac (M00922)
- UDP-GlcNAc biosynthesis, prokaryotes, Fru-6P => UDP-GlcNAc (M00909)
- UDP-MurNAc biosynthesis, Fru-6P => UDP-MurNAc (M00995)
